Cardiolipin Biosynthesis CL(14:0/a-15:0/20:0/21:0) (SMP0221640)

Organism: Homo sapiens
Category: Metabolite Pathway / Metabolic

Reactions among these elements
1. Dihydroxyacetone phosphate + NADH => Glycerol 3-phosphate + NAD; catalyst: Glycerol-3-phosphate dehydrogenase [NAD(+)], cytoplasmic (GPD1)
2. CDP-DG(14:0/18:1(9Z)) + Glycerol 3-phosphate => PGP(14:0/18:1(9Z)) + Cytidine monophosphate; catalyst: CDP-diacylglycerol--glycerol-3-phosphate 3-phosphatidyltransferase, mitochondrial
3. Tetradecanoyl-CoA  + Glycerol 3-phosphate => Coenzyme A + LysoPA(14:0/0:0); catalyst: Glycerol-3-phosphate acyltransferase (GPAM), glycerol-3-phosphate acyltransferase
4. LysoPA(14:0/0:0) + Oleoyl-CoA => Coenzyme A + PA(14:0/18:1(9Z)); catalyst: 1-Acyl-sn-glycerol-3-phosphate acyltransferase epsilon

Proteins
Glycerol-3-phosphate dehydrogenase [NAD(+)], cytoplasmic (GPD1, P21695); 1-Acyl-sn-glycerol-3-phosphate acyltransferase epsilon (AGPAT5, Q9NUQ2); Phosphatidate cytidylyltransferase 2 (CDS2, O95674); CDP-diacylglycerol--glycerol-3-phosphate 3-phosphatidyltransferase, mitochondrial (PGS1, Q32NB8); Phosphatidylglycerophosphatase and protein-tyrosine phosphatase 1 (PTPMT1, Q8WUK0); Cardiolipin synthase (CRLS1, Q9UJA2); Glycerol-3-phosphate acyltransferase

Genes in the diagram
GPAM

Metabolites
CDP-DG(14:0/18:1(9Z)); Coenzyme A; Cytidine monophosphate; Cytidine triphosphate; Dihydroxyacetone phosphate; Glycerol 3-phosphate; Hydrogen Ion; LysoPA(14:0/0:0); NAD; NADH; Oleoyl-CoA; PA(14:0/18:1(9Z)); PG(16:0/16:0); PGP(14:0/18:1(9Z)); Phosphate; Pyrophosphate; Tetradecanoyl-CoA ; Water

Description
Cardiolipin (CL) is an important component of the inner mitochondrial membrane where it constitutes about 20% of the total lipid composition. It is essential for the optimal function of numerous enzymes that are involved in mitochondrial energy metabolism (Wikipedia). Cardiolipin biosynthesis occurs mainly in the mitochondria, but there also exists an alternative synthesis route for CDP-diacylglycerol that takes place in the endoplasmic reticulum. This second route may supplement this pathway. All membrane-localized enzymes are coloured dark green in the image. First, dihydroxyacetone phosphate (or glycerone phosphate) from glycolysis is used by the cytosolic enzyme glycerol-3-phosphate dehydrogenase [NAD(+)] to synthesize sn-glycerol 3-phosphate. Second, the mitochondrial outer membrane enzyme glycerol-3-phosphate acyltransferase esterifies an acyl-group to the sn-1 position of sn-glycerol 3-phosphate to form 1-acyl-sn-glycerol 3-phosphate (lysophosphatidic acid or LPA). Third, the enzyme 1-acyl-sn-glycerol-3-phosphate acyltransferase converts LPA into phosphatidic acid (PA or 1,2-diacyl-sn-glycerol 3-phosphate) by esterifying an acyl-group to the sn-2 position of the glycerol backbone. PA is then transferred to the inner mitochondrial membrane to continue cardiolipin synthesis. Fourth, magnesium-dependent phosphatidate cytidylyltransferase catalyzes the conversion of PA into CDP-diacylglycerol. Fifth, CDP-diacylglycerol--glycerol-3-phosphate 3-phosphatidyltransferase synthesizes phosphatidylglycerophosphate (PGP). Sixth, phosphatidylglycerophosphatase and protein-tyrosine phosphatase dephosphorylates PGP to form phosphatidylglycerol (PG). Last, cardiolipin synthase catalyzes the synthesis of cardiolipin by transferring a phosphatidyl group from a second CDP-diacylglycerol to PG. It requires a divalent metal cation cofactor.

References
PMID 16678169, PMID 21173190, PMID 22409430, PMID 16460752, PMID 24549054, PMID 7772607, PMID 14702039, PMID 17974005